One subsystem of Robinsoniella_peoriensis_WT_SEED_model (LuisSoares/MMinte), a genome-scale metabolic model of Robinsoniella peoriensis: 116 reactions and 241 genes (part 1 of 2).
The model file names no subsystems; reactions are grouped by the subsystem or pathway that their identifiers have in BiGG, VMH, KEGG or MetaCyc, so a group may be only a fragment of its pathway.

1. Transport of dicarboxylates extracellular, EC 2.A.56.-.-
   H+ [extracellular_0] + Fumarate [extracellular_0] <=> H+ [cytosol_0] + Fumarate [cytosol_0]
   Genes: fig|180332.3.peg.1694 or fig|180332.3.peg.1253 or fig|180332.3.peg.1688

2. D galactose transport via ABC system
   H2O [cytosol_0] + ATP [cytosol_0] + Galactose [extracellular_0] => ADP [cytosol_0] + Phosphate [cytosol_0] + H+ [cytosol_0] + Galactose [cytosol_0]
   Genes: (fig|180332.3.peg.3531 or fig|180332.3.peg.1682 or fig|180332.3.peg.3886) and (fig|180332.3.peg.3887 or fig|180332.3.peg.1790 or fig|180332.3.peg.3532 or fig|180332.3.peg.1681) and (fig|180332.3.peg.3888 or fig|180332.3.peg.3533 or fig|180332.3.peg.3526 or fig|180332.3.peg.1680 or fig|180332.3.peg.1687)

3. Transport of succinate extracellular, EC 2.A.56.-.-
   Succinate [extracellular_0] + H+ [extracellular_0] <=> Succinate [cytosol_0] + H+ [cytosol_0]
   Genes: fig|180332.3.peg.1694 or fig|180332.3.peg.1253 or fig|180332.3.peg.1688

4. Lead (Pb+2) ABC transporter
   H2O [cytosol_0] + ATP [cytosol_0] + Pb [cytosol_0] => ADP [cytosol_0] + Phosphate [cytosol_0] + H+ [cytosol_0] + Pb [extracellular_0]
   Genes: fig|180332.3.peg.1406 or fig|180332.3.peg.5221 or fig|180332.3.peg.3222 or fig|180332.3.peg.3126 or fig|180332.3.peg.3947

5. D xylose transport via ABC system
   H2O [cytosol_0] + ATP [cytosol_0] + Xylose [extracellular_0] => ADP [cytosol_0] + Phosphate [cytosol_0] + H+ [cytosol_0] + Xylose [cytosol_0]
   Genes: unknown gene and fig|180332.3.peg.3843 and unknown gene

6. D-xylose transport in via proton symport
   H+ [extracellular_0] + Xylose [extracellular_0] <=> H+ [cytosol_0] + Xylose [cytosol_0]
   Genes: fig|180332.3.peg.5279 or fig|180332.3.peg.1726 or fig|180332.3.peg.4872 or fig|180332.3.peg.5278 or fig|180332.3.peg.2648 or fig|180332.3.peg.4527

7. oligopeptide transporting ATPase, EC 3.6.3.23, 3.A.1.5.-
   H2O [cytosol_0] + ATP [cytosol_0] + L-alanylglycine [extracellular_0] => ADP [cytosol_0] + Phosphate [cytosol_0] + H+ [cytosol_0] + L-alanylglycine [cytosol_0]
   Genes: (fig|180332.3.peg.612 or fig|180332.3.peg.4729) or (fig|180332.3.peg.614 or fig|180332.3.peg.2117) or (fig|180332.3.peg.613 or fig|180332.3.peg.4747) or (fig|180332.3.peg.2867 or fig|180332.3.peg.2547) or fig|180332.3.peg.2119

8. Dipeptide transport via ABC system (ala-thr), EC 3.A.1.5.-
   H2O [cytosol_0] + ATP [cytosol_0] + ala-L-Thr-L [extracellular_0] => ADP [cytosol_0] + Phosphate [cytosol_0] + H+ [cytosol_0] + ala-L-Thr-L [cytosol_0]
   Genes: (fig|180332.3.peg.612 or fig|180332.3.peg.4729) or (fig|180332.3.peg.614 or fig|180332.3.peg.2117) or (fig|180332.3.peg.613 or fig|180332.3.peg.4747) or (fig|180332.3.peg.2867 or fig|180332.3.peg.2547) or fig|180332.3.peg.2119

9. Dipeptide transport via ABC system (ala-glu), EC 3.A.1.5.-
   H2O [cytosol_0] + ATP [cytosol_0] + ala-L-glu-L [extracellular_0] => ADP [cytosol_0] + Phosphate [cytosol_0] + H+ [cytosol_0] + ala-L-glu-L [cytosol_0]
   Genes: (fig|180332.3.peg.612 or fig|180332.3.peg.4729) or (fig|180332.3.peg.614 or fig|180332.3.peg.2117) or (fig|180332.3.peg.613 or fig|180332.3.peg.4747) or (fig|180332.3.peg.2867 or fig|180332.3.peg.2547) or fig|180332.3.peg.2119

10. salicin transport via PEP:Pyr PTS
   Phosphoenolpyruvate [cytosol_0] + Salicin [extracellular_0] <=> Pyruvate [cytosol_0] + Salicin-6P [cytosol_0]
   Genes: (fig|180332.3.peg.1016 or fig|180332.3.peg.1225) and (fig|180332.3.peg.1224 or fig|180332.3.peg.2306) and (fig|180332.3.peg.4266 or fig|180332.3.peg.2309 or fig|180332.3.peg.921 or fig|180332.3.peg.1017) and (fig|180332.3.peg.1224 or fig|180332.3.peg.2306) and (fig|180332.3.peg.1224 or fig|180332.3.peg.2306)

11. D-glucosamine transport via PEP:Pyr PTS
   Phosphoenolpyruvate [cytosol_0] + GLUM [extracellular_0] <=> Pyruvate [cytosol_0] + D-Glucosamine phosphate [cytosol_0]
   Genes: (fig|180332.3.peg.1016 or fig|180332.3.peg.1225) and (fig|180332.3.peg.4266 or fig|180332.3.peg.2309 or fig|180332.3.peg.921 or fig|180332.3.peg.1017)

12. D-fructose transport via PEP:Pyr PTS
   Phosphoenolpyruvate [cytosol_0] + D-Fructose [extracellular_0] <=> Pyruvate [cytosol_0] + D-fructose-1-phosphate [cytosol_0]
   Genes: (fig|180332.3.peg.1016 or fig|180332.3.peg.1225) and (fig|180332.3.peg.4266 or fig|180332.3.peg.2309 or fig|180332.3.peg.921 or fig|180332.3.peg.1017) and unknown genes

13. mannitol transport via PEP:Pyr PTS
   Phosphoenolpyruvate [cytosol_0] + D-Mannitol [extracellular_0] <=> Pyruvate [cytosol_0] + D-mannitol-1-phosphate [cytosol_0]
   Genes: (fig|180332.3.peg.1016 or fig|180332.3.peg.1225) and unknown gene and (fig|180332.3.peg.4266 or fig|180332.3.peg.2309 or fig|180332.3.peg.921 or fig|180332.3.peg.1017) and unknown genes

14. maltose transport via PEP:Pyr PTS
   Phosphoenolpyruvate [cytosol_0] + Maltose [extracellular_0] <=> Pyruvate [cytosol_0] + maltose-6-phosphate [cytosol_0]
   Genes: (fig|180332.3.peg.1016 or fig|180332.3.peg.1225) and (fig|180332.3.peg.4266 or fig|180332.3.peg.2309 or fig|180332.3.peg.921 or fig|180332.3.peg.1017) and unknown genes

15. sucrose transport via PEP:Pyr PTS
   Phosphoenolpyruvate [cytosol_0] + Sucrose [extracellular_0] <=> Pyruvate [cytosol_0] + 6-Phosphosucrose [cytosol_0]
   Genes: (fig|180332.3.peg.1016 or fig|180332.3.peg.1225) and (fig|180332.3.peg.4266 or fig|180332.3.peg.2309 or fig|180332.3.peg.921 or fig|180332.3.peg.1017) and fig|180332.3.peg.1184 and fig|180332.3.peg.1184

16. Galactitol transport via PEP:Pyr PTS
   Phosphoenolpyruvate [cytosol_0] + Dulcose [extracellular_0] <=> Pyruvate [cytosol_0] + Galactitol 1-phosphate [cytosol_0]
   Genes: unknown gene and (fig|180332.3.peg.1016 or fig|180332.3.peg.1225) and (fig|180332.3.peg.4266 or fig|180332.3.peg.2309 or fig|180332.3.peg.921 or fig|180332.3.peg.1017) and unknown genes

17. N-Acetyl-D-glucosamine transport via PEP:Pyr PTS
   Phosphoenolpyruvate [cytosol_0] + N-Acetyl-D-glucosamine [extracellular_0] <=> Pyruvate [cytosol_0] + N-Acetyl-D-glucosamine 6-phosphate [cytosol_0]
   Genes: fig|180332.3.peg.1226 and (fig|180332.3.peg.1016 or fig|180332.3.peg.1225) and (fig|180332.3.peg.4266 or fig|180332.3.peg.2309 or fig|180332.3.peg.921 or fig|180332.3.peg.1017) and fig|180332.3.peg.1226

18. arbutin transport via PEP:Pyr PTS
   Phosphoenolpyruvate [cytosol_0] + Ursin [extracellular_0] <=> Pyruvate [cytosol_0] + Arbutin-6P [cytosol_0]
   Genes: (fig|180332.3.peg.1016 or fig|180332.3.peg.1225) and (fig|180332.3.peg.1224 or fig|180332.3.peg.2306) and (fig|180332.3.peg.4266 or fig|180332.3.peg.2309 or fig|180332.3.peg.921 or fig|180332.3.peg.1017) and (fig|180332.3.peg.1224 or fig|180332.3.peg.2306) and (fig|180332.3.peg.1224 or fig|180332.3.peg.2306)

19. D-sorbitol transport via PEP:Pyr PTS
   Phosphoenolpyruvate [cytosol_0] + Sorbitol [extracellular_0] <=> Pyruvate [cytosol_0] + Sorbitol 6-phosphate [cytosol_0]
   Genes: (fig|180332.3.peg.1016 or fig|180332.3.peg.1225) and (fig|180332.3.peg.4266 or fig|180332.3.peg.2309 or fig|180332.3.peg.921 or fig|180332.3.peg.1017) and unknown genes

20. D-mannose transport via PEP:Pyr PTS
   Phosphoenolpyruvate [cytosol_0] + D-Mannose [extracellular_0] <=> Pyruvate [cytosol_0] + D-mannose-6-phosphate [cytosol_0]
   Genes: (fig|180332.3.peg.1016 or fig|180332.3.peg.1225) and unknown genes and (fig|180332.3.peg.4266 or fig|180332.3.peg.2309 or fig|180332.3.peg.921 or fig|180332.3.peg.1017) and unknown gene

21. D glucose transport via PEP Pyr PTS
   D-Glucose [extracellular_0] + Phosphoenolpyruvate [cytosol_0] <=> Pyruvate [cytosol_0] + D-glucose-6-phosphate [cytosol_0]
   Genes: (fig|180332.3.peg.3369 and fig|180332.3.peg.3369 and (fig|180332.3.peg.4266 or fig|180332.3.peg.3369)) or (fig|180332.3.peg.3369 and (fig|180332.3.peg.1016 or fig|180332.3.peg.1225) and fig|180332.3.peg.3369 and (fig|180332.3.peg.4266 or fig|180332.3.peg.2309 or fig|180332.3.peg.921 or fig|180332.3.peg.1017) and (fig|180332.3.peg.4266 or fig|180332.3.peg.3369))

22. trehalose transport via PEP:Pyr PTS
   Phosphoenolpyruvate [cytosol_0] + TRHL [extracellular_0] <=> Pyruvate [cytosol_0] + Trehalose 6-phosphate [cytosol_0]
   Genes: (fig|180332.3.peg.1016 or fig|180332.3.peg.1225) and fig|180332.3.peg.2175 and (fig|180332.3.peg.4266 or fig|180332.3.peg.2309 or fig|180332.3.peg.921 or fig|180332.3.peg.1017) and fig|180332.3.peg.2175

23. cellobiose transport via PEP:Pyr PTS
   Phosphoenolpyruvate [cytosol_0] + CELB [extracellular_0] <=> Pyruvate [cytosol_0] + cellobiose 6-phoshate [cytosol_0]
   Genes: unknown gene and fig|180332.3.peg.5314

24. NaProline L symporter
   L-Proline [extracellular_0] + Na+ [extracellular_0] <=> L-Proline [cytosol_0] + Na+ [cytosol_0]
   Genes: fig|180332.3.peg.1149

25. Cadmium translocating P type ATPase, EC 3.6.3.3, 3.6.3.46, 3.A.3.-.-
   H2O [cytosol_0] + ATP [cytosol_0] + Cd2+ [cytosol_0] => ADP [cytosol_0] + Phosphate [cytosol_0] + H+ [cytosol_0] + Cd2+ [extracellular_0]
   Genes: fig|180332.3.peg.1406 or fig|180332.3.peg.5221 or fig|180332.3.peg.3222 or fig|180332.3.peg.3126 or fig|180332.3.peg.3947

26. cadminum transport out via antiport
   H+ [extracellular_0] + K+ [extracellular_0] + Cd2+ [cytosol_0] <=> H+ [cytosol_0] + K+ [cytosol_0] + Cd2+ [extracellular_0]
   Genes: fig|180332.3.peg.767

27. ATP phosphohydrolase disaccharide importing, EC 3.6.3.18
   H2O [cytosol_0] + ATP [cytosol_0] + LACT [extracellular_0] => ADP [cytosol_0] + Phosphate [cytosol_0] + H+ [cytosol_0] + LACT [cytosol_0]
   Genes: fig|180332.3.peg.2129 and (fig|180332.3.peg.5156 or fig|180332.3.peg.1458 or fig|180332.3.peg.4255) and (fig|180332.3.peg.211 or fig|180332.3.peg.4254 or fig|180332.3.peg.2128 or fig|180332.3.peg.3102 or fig|180332.3.peg.5157)

28. Cob(1)alamin transport via ABC system, EC 3.6.3.33
   H2O [cytosol_0] + ATP [cytosol_0] + Cbl [extracellular_0] => ADP [cytosol_0] + Phosphate [cytosol_0] + H+ [cytosol_0] + Cbl [cytosol_0]
   Genes: unknown gene and fig|180332.3.peg.2552 and fig|180332.3.peg.2553 and (fig|180332.3.peg.4987 or fig|180332.3.peg.2554)

29. ATP phosphohydrolase glycerol 3 phosphate importing, EC 3.6.3.20, 7.6.2.j
   H2O [cytosol_0] + ATP [cytosol_0] + Glycerol-3-phosphate [extracellular_0] => ADP [cytosol_0] + Phosphate [cytosol_0] + H+ [cytosol_0] + Glycerol-3-phosphate [cytosol_0]
   Genes: fig|180332.3.peg.2958 or fig|180332.3.peg.5031 or fig|180332.3.peg.4616 or fig|180332.3.peg.3587

30. H2Ot5
   H2O [cytosol_0] => H2O [extracellular_0]
   Genes: unknown gene

31. nonpolar amino acid transporting ATPase, EC 3.6.3.22
   H2O [cytosol_0] + ATP [cytosol_0] + L-Leucine [extracellular_0] => ADP [cytosol_0] + Phosphate [cytosol_0] + H+ [cytosol_0] + L-Leucine [cytosol_0]
   Genes: fig|180332.3.peg.5337 or fig|180332.3.peg.5333 or fig|180332.3.peg.5335 or fig|180332.3.peg.5336 or fig|180332.3.peg.5334

32. Branched chain amino acid:H+ symporter (Leucine)
   H+ [extracellular_0] + L-Leucine [extracellular_0] <=> H+ [cytosol_0] + L-Leucine [cytosol_0]
   Genes: fig|180332.3.peg.3124

33. chromate transport out via proton antiport, EC 2.A.51.-.-
   H+ [extracellular_0] + chromate [cytosol_0] <=> H+ [cytosol_0] + chromate [extracellular_0]
   Genes: fig|180332.3.peg.993 or fig|180332.3.peg.1946

34. oligopeptide transporting ATPase, EC 3.6.3.23, 3.A.1.5.-
   H2O [cytosol_0] + ATP [cytosol_0] + Cys-Gly [extracellular_0] => ADP [cytosol_0] + Phosphate [cytosol_0] + H+ [cytosol_0] + Cys-Gly [cytosol_0]
   Genes: (fig|180332.3.peg.612 or fig|180332.3.peg.4729) or (fig|180332.3.peg.614 or fig|180332.3.peg.2117) or (fig|180332.3.peg.613 or fig|180332.3.peg.4747) or (fig|180332.3.peg.2867 or fig|180332.3.peg.2547) or fig|180332.3.peg.2119

35. Ammonia transport via diffusion
   NH3 [extracellular_0] <=> NH3 [cytosol_0]
   Genes: fig|180332.3.peg.828

36. hexanesulfonate transport via ABC system
   H2O [cytosol_0] + ATP [cytosol_0] + hexanesulfonate [extracellular_0] => ADP [cytosol_0] + Phosphate [cytosol_0] + H+ [cytosol_0] + hexanesulfonate [cytosol_0]
   Genes: unknown gene and fig|180332.3.peg.5405 and unknown gene

37. iron (II) transport via ABC system
   H2O [cytosol_0] + ATP [cytosol_0] + Fe2+ [extracellular_0] => ADP [cytosol_0] + Phosphate [cytosol_0] + H+ [cytosol_0] + Fe2+ [cytosol_0]
   Genes: fig|180332.3.peg.4368 or fig|180332.3.peg.3334 or fig|180332.3.peg.2154 or fig|180332.3.peg.2120

38. oligopeptide transporting ATPase, EC 3.6.3.23, 3.A.1.5.-
   H2O [cytosol_0] + ATP [cytosol_0] + Gly-Met [extracellular_0] => ADP [cytosol_0] + Phosphate [cytosol_0] + H+ [cytosol_0] + Gly-Met [cytosol_0]
   Genes: (fig|180332.3.peg.612 or fig|180332.3.peg.4729) or (fig|180332.3.peg.614 or fig|180332.3.peg.2117) or (fig|180332.3.peg.613 or fig|180332.3.peg.4747) or (fig|180332.3.peg.2867 or fig|180332.3.peg.2547) or fig|180332.3.peg.2119

39. phosphate transporting ATPase, EC 3.6.3.27, 3.A.1.7.-, 7.3.2.1
   H2O [cytosol_0] + ATP [cytosol_0] + Phosphate [extracellular_0] <=> ADP [cytosol_0] + 2 Phosphate [cytosol_0] + H+ [cytosol_0]
   Genes: fig|180332.3.peg.4560 and fig|180332.3.peg.4562 and fig|180332.3.peg.4561 and fig|180332.3.peg.4563

40. cytochrome oxidase bo3 (ubiquinol-8: 2.5 protons)
   0.5 O2 [cytosol_0] + 2.5 H+ [cytosol_0] + Ubiquinol-8 [cytosol_0] => H2O [cytosol_0] + 2.5 H+ [extracellular_0] + Ubiquinone-8 [cytosol_0]
   Genes: unknown gene and fig|180332.3.peg.679 and unknown genes

41. oligopeptide transporting ATPase, EC 3.6.3.23, 3.A.1.5.-
   H2O [cytosol_0] + ATP [cytosol_0] + ala-L-asp-L [extracellular_0] => ADP [cytosol_0] + Phosphate [cytosol_0] + H+ [cytosol_0] + ala-L-asp-L [cytosol_0]
   Genes: (fig|180332.3.peg.612 or fig|180332.3.peg.4729) or (fig|180332.3.peg.614 or fig|180332.3.peg.2117) or (fig|180332.3.peg.613 or fig|180332.3.peg.4747) or (fig|180332.3.peg.2867 or fig|180332.3.peg.2547) or fig|180332.3.peg.2119

42. NADH dehydrogenase (menaquinone-8 & 2 protons), EC 1.6.5.3
   NADH [cytosol_0] + 3 H+ [cytosol_0] + Menaquinone 8 [cytosol_0] => NAD [cytosol_0] + 2 H+ [extracellular_0] + Menaquinol 8 [cytosol_0]
   Genes: fig|180332.3.peg.3717

43. Branched chain amino acid:H+ symporter (Isoleucine)
   H+ [extracellular_0] + L-Isoleucine [extracellular_0] <=> H+ [cytosol_0] + L-Isoleucine [cytosol_0]
   Genes: fig|180332.3.peg.3124

44. melibiose transport in via symport
   H+ [extracellular_0] + Melibiose [extracellular_0] <=> H+ [cytosol_0] + Melibiose [cytosol_0]
   Genes: fig|180332.3.peg.5053

45. NADH dehydrogenase (demethylmenaquinone-8 & 2.8 protons), EC 1.6.5.3
   NADH [cytosol_0] + 3.8 H+ [cytosol_0] + 2-Demethylmenaquinone 8 [cytosol_0] <=> NAD [cytosol_0] + 2.8 H+ [extracellular_0] + 2-Demethylmenaquinol 8 [cytosol_0]
   Genes: fig|180332.3.peg.3717

46. ethanesulfonate transport via ABC system
   H2O [cytosol_0] + ATP [cytosol_0] + ethanesulfonate [extracellular_0] => ADP [cytosol_0] + Phosphate [cytosol_0] + H+ [cytosol_0] + ethanesulfonate [cytosol_0]
   Genes: unknown gene and fig|180332.3.peg.5405 and unknown gene

47. ATP phosphohydrolase taurine importing, EC 3.6.3.36, 3.A.1.17.-
   H2O [cytosol_0] + ATP [cytosol_0] + Taurine [extracellular_0] => ADP [cytosol_0] + Phosphate [cytosol_0] + H+ [cytosol_0] + Taurine [cytosol_0]
   Genes: unknown gene and fig|180332.3.peg.5405 and unknown gene

48. Gly-Phe ABC transporters, EC 3.A.1.5.-
   H2O [cytosol_0] + ATP [cytosol_0] + Gly-Phe [extracellular_0] => ADP [cytosol_0] + Phosphate [cytosol_0] + H+ [cytosol_0] + Gly-Phe [cytosol_0]
   Genes: (fig|180332.3.peg.612 or fig|180332.3.peg.4729) or (fig|180332.3.peg.614 or fig|180332.3.peg.2117) or (fig|180332.3.peg.613 or fig|180332.3.peg.4747) or (fig|180332.3.peg.2867 or fig|180332.3.peg.2547) or fig|180332.3.peg.2119

49. spermidine transport via ABC system, EC 3.6.3.31
   H2O [cytosol_0] + ATP [cytosol_0] + Spermidine [extracellular_0] => ADP [cytosol_0] + Phosphate [cytosol_0] + H+ [cytosol_0] + Spermidine [cytosol_0]
   Genes: unknown gene and fig|180332.3.peg.2573 and unknown genes

50. Gly-Cys ABC transporters, EC 3.A.1.5.-
   H2O [cytosol_0] + ATP [cytosol_0] + Gly-Cys [extracellular_0] => ADP [cytosol_0] + Phosphate [cytosol_0] + H+ [cytosol_0] + Gly-Cys [cytosol_0]
   Genes: (fig|180332.3.peg.612 or fig|180332.3.peg.4729) or (fig|180332.3.peg.614 or fig|180332.3.peg.2117) or (fig|180332.3.peg.613 or fig|180332.3.peg.4747) or (fig|180332.3.peg.2867 or fig|180332.3.peg.2547) or fig|180332.3.peg.2119

51. putrescine transport via ABC system, EC 3.6.3.31
   H2O [cytosol_0] + ATP [cytosol_0] + Putrescine [extracellular_0] => ADP [cytosol_0] + Phosphate [cytosol_0] + H+ [cytosol_0] + Putrescine [cytosol_0]
   Genes: unknown gene and fig|180332.3.peg.2573 and unknown genes

52. Xanthine ion-coupled transport, EC 2.A.40.-.-
   H+ [extracellular_0] + XAN [extracellular_0] <=> H+ [cytosol_0] + XAN [cytosol_0]
   Genes: fig|180332.3.peg.3554

53. NADH dehydrogenase (ubiquinone-8 & 3.5 protons), EC 1.6.5.3
   NADH [cytosol_0] + 4.5 H+ [cytosol_0] + Ubiquinone-8 [cytosol_0] <=> NAD [cytosol_0] + 3.5 H+ [extracellular_0] + Ubiquinol-8 [cytosol_0]
   Genes: fig|180332.3.peg.3717

54. oligopeptide transporting ATPase, EC 3.6.3.23, 3.A.1.5.-
   H2O [cytosol_0] + ATP [cytosol_0] + Gly-Gln [extracellular_0] => ADP [cytosol_0] + Phosphate [cytosol_0] + H+ [cytosol_0] + Gly-Gln [cytosol_0]
   Genes: (fig|180332.3.peg.612 or fig|180332.3.peg.4729) or (fig|180332.3.peg.614 or fig|180332.3.peg.2117) or (fig|180332.3.peg.613 or fig|180332.3.peg.4747) or (fig|180332.3.peg.2867 or fig|180332.3.peg.2547) or fig|180332.3.peg.2119

55. riboflavin transport in via proton symport
   H+ [extracellular_0] + Riboflavin [extracellular_0] <=> H+ [cytosol_0] + Riboflavin [cytosol_0]
   Genes: fig|180332.3.peg.5980

56. L arabinose transport via ABC system
   H2O [cytosol_0] + ATP [cytosol_0] + L-Arabinose [extracellular_0] => ADP [cytosol_0] + Phosphate [cytosol_0] + H+ [cytosol_0] + L-Arabinose [cytosol_0]
   Genes: ((fig|180332.3.peg.373 or fig|180332.3.peg.929 or fig|180332.3.peg.3144 or fig|180332.3.peg.2956 or fig|180332.3.peg.2137 or fig|180332.3.peg.649 or fig|180332.3.peg.410 or fig|180332.3.peg.4055 or fig|180332.3.peg.2149 or fig|180332.3.peg.779 or fig|180332.3.peg.971 or fig|180332.3.peg.1763 or fig|180332.3.peg.2743 or fig|180332.3.peg.3913) and (fig|180332.3.peg.409 or fig|180332.3.peg.2745 or fig|180332.3.peg.4035 or fig|180332.3.peg.4892 or fig|180332.3.peg.5789 or fig|180332.3.peg.927) and (fig|180332.3.peg.5637 or fig|180332.3.peg.5791 or fig|180332.3.peg.2744 or fig|180332.3.peg.4056 or fig|180332.3.peg.3895 or fig|180332.3.peg.411 or fig|180332.3.peg.3143 or fig|180332.3.peg.2138 or fig|180332.3.peg.928 or fig|180332.3.peg.650 or fig|180332.3.peg.3854 or fig|180332.3.peg.5262 or fig|180332.3.peg.2150)) or (fig|180332.3.peg.5086 or fig|180332.3.peg.930) or (fig|180332.3.peg.3842 or fig|180332.3.peg.3062) or (fig|180332.3.peg.3841 or fig|180332.3.peg.3061) or unknown genes and (fig|180332.3.peg.4809 or fig|180332.3.peg.127)) or (fig|180332.3.peg.3060 or fig|180332.3.peg.3840)

57. ATP phosphohydrolase disaccharide importing, EC 3.6.3.18
   H2O [cytosol_0] + ATP [cytosol_0] + Amylotriose [extracellular_0] => ADP [cytosol_0] + Phosphate [cytosol_0] + H+ [cytosol_0] + Amylotriose [cytosol_0]
   Genes: (fig|180332.3.peg.809 or fig|180332.3.peg.5967 or fig|180332.3.peg.1120 or fig|180332.3.peg.5688) and (fig|180332.3.peg.1569 or fig|180332.3.peg.1460) and unknown gene and (fig|180332.3.peg.1571 or fig|180332.3.peg.1771 or fig|180332.3.peg.4103 or fig|180332.3.peg.3994 or fig|180332.3.peg.5199 or fig|180332.3.peg.4687 or fig|180332.3.peg.4013 or fig|180332.3.peg.1121 or fig|180332.3.peg.3704)

58. ATP phosphohydrolase vitamin B12 importing, EC 3.6.3.33
   H2O [cytosol_0] + ATP [cytosol_0] + Vitamin B12r [extracellular_0] => ADP [cytosol_0] + Phosphate [cytosol_0] + H+ [cytosol_0] + Vitamin B12r [cytosol_0]
   Genes: fig|180332.3.peg.2552 and fig|180332.3.peg.2553 and (fig|180332.3.peg.4987 or fig|180332.3.peg.2554)

59. K importing ATPase, EC 3.6.3.10, 3.6.3.12, 7.2.2.d
   H2O [cytosol_0] + ATP [cytosol_0] + K+ [extracellular_0] => ADP [cytosol_0] + Phosphate [cytosol_0] + H+ [cytosol_0] + K+ [cytosol_0]
   Genes: fig|180332.3.peg.4702 or fig|180332.3.peg.4701 or fig|180332.3.peg.4703

60. monosaccharide transporting ATPase, EC 3.6.3.17
   H2O [cytosol_0] + ATP [cytosol_0] + Thyminose [extracellular_0] => ADP [cytosol_0] + Phosphate [cytosol_0] + H+ [cytosol_0] + Thyminose [cytosol_0]
   Genes: (fig|180332.3.peg.2241 or fig|180332.3.peg.2766 or fig|180332.3.peg.2533 or fig|180332.3.peg.1348 or fig|180332.3.peg.1386) and (fig|180332.3.peg.2539 or fig|180332.3.peg.5522 or fig|180332.3.peg.5816 or fig|180332.3.peg.1087 or fig|180332.3.peg.3183 or fig|180332.3.peg.2767 or fig|180332.3.peg.3674 or fig|180332.3.peg.201 or fig|180332.3.peg.2234 or fig|180332.3.peg.4146 or fig|180332.3.peg.1385 or fig|180332.3.peg.3595 or fig|180332.3.peg.5838 or fig|180332.3.peg.2095 or fig|180332.3.peg.2754 or fig|180332.3.peg.3860 or fig|180332.3.peg.4082 or fig|180332.3.peg.3931 or fig|180332.3.peg.181 or fig|180332.3.peg.1350 or fig|180332.3.peg.981 or fig|180332.3.peg.4297 or fig|180332.3.peg.5808 or fig|180332.3.peg.2943 or fig|180332.3.peg.772 or fig|180332.3.peg.2242) and (fig|180332.3.peg.5698 or fig|180332.3.peg.771 or fig|180332.3.peg.5815 or fig|180332.3.peg.4081 or fig|180332.3.peg.4296 or fig|180332.3.peg.3859 or fig|180332.3.peg.2753 or fig|180332.3.peg.982 or fig|180332.3.peg.1791 or fig|180332.3.peg.2094 or fig|180332.3.peg.5809 or fig|180332.3.peg.200 or fig|180332.3.peg.2538 or fig|180332.3.peg.2769 or fig|180332.3.peg.5890 or fig|180332.3.peg.3184 or fig|180332.3.peg.1351 or fig|180332.3.peg.3596 or fig|180332.3.peg.2942 or fig|180332.3.peg.5836 or fig|180332.3.peg.863) and (fig|180332.3.peg.2092 or fig|180332.3.peg.1143)

Subsystem: Transport